EMBL GEMs Laribacter hongkongensis HLHK9: PHAs Metabolism
Organism: Laribacter hongkongensis HLHK9
10 reactions and 1 gene.
The model file names no subsystems; reactions are grouped by the subsystem or pathway that their identifiers have in BiGG, VMH, KEGG or MetaCyc, so a group may be only a fragment of its pathway.

- (R)-3-Hydroxydecanoyl-[acyl-carrier protein] + Coenzyme A ⇌ Acyl carrier protein + (R)-Hydroxydecanoyl-CoA in the cytosol. 3 Hydroxyacyl ACPCoA Transacylase, no gene assigned.
- (R)-3-Hydroxydodecanoyl-[acyl-carrier protein] + Coenzyme A ⇌ Acyl carrier protein + (R)-3-Hydroxydodecanoyl-CoA in the cytosol. 3 Hydroxyacyl ACPCoA Transacylase, no gene assigned.
- (R)-3-Hydroxytetradecanoyl-[acyl-carrier protein] + Coenzyme A ⇌ Acyl carrier protein + (R)-3-hydroxytetradecanoyl-coa in the cytosol. 3 Hydroxyacyl ACPCoA Transacylase, no gene assigned.
- (R)-3-Hydroxyhexanoyl-[acyl-carrier protein] + Coenzyme A ⇌ Acyl carrier protein + (R)-Hydroxyhexanoyl-CoA in the cytosol. 3 Hydroxyacyl ACPCoA Transacylase, no gene assigned.
- (R)-3-Hydroxyoctanoyl-[acyl-carrier protein] + Coenzyme A ⇌ Acyl carrier protein + (R)-Hydroxyoctanoyl-CoA in the cytosol. 3 Hydroxyacyl ACPCoA Transacylase, no gene assigned.
- 3-Oxooctanoyl-CoA + H+ + Nicotinamide adenine dinucleotide phosphate - reduced ⇌ Nicotinamide adenine dinucleotide phosphate + (R)-Hydroxyoctanoyl-CoA in the cytosol. 3R  3 Hydroxyacyl CoANADP oxidoreductase (EC 1.1.1.36), encoded by WP_012696055.1.
- 3-Oxohexanoyl-CoA + H+ + Nicotinamide adenine dinucleotide phosphate - reduced ⇌ Nicotinamide adenine dinucleotide phosphate + (R)-Hydroxyhexanoyl-CoA in the cytosol. 3R  3 Hydroxyacyl CoANADP oxidoreductase (EC 1.1.1.36), encoded by WP_012696055.1.
- 3-Oxotetradecanoyl-CoA + H+ + Nicotinamide adenine dinucleotide phosphate - reduced ⇌ Nicotinamide adenine dinucleotide phosphate + (R)-3-hydroxytetradecanoyl-coa in the cytosol. 3R  3 Hydroxyacyl CoANADP oxidoreductase (EC 1.1.1.36), encoded by WP_012696055.1.
- 3-Oxododecanoyl-CoA + H+ + Nicotinamide adenine dinucleotide phosphate - reduced ⇌ Nicotinamide adenine dinucleotide phosphate + (R)-3-Hydroxydodecanoyl-CoA in the cytosol. R  Hydroxyacyl CoANADP oxidoreductase, encoded by WP_012696055.1.
- 3-Oxodecanoyl-CoA + H+ + Nicotinamide adenine dinucleotide phosphate - reduced ⇌ Nicotinamide adenine dinucleotide phosphate + (R)-Hydroxydecanoyl-CoA in the cytosol. 3R  3 Hydroxyacyl CoANADP oxidoreductase (EC 1.1.1.36), encoded by WP_012696055.1.